One subsystem of Model Exported from COBRA Toolbox (emilpaulitz/PCM), a genome-scale metabolic model of an organism or community that the file does not name: 4 reactions and 8 genes.

1. CBP synthase, EC 6.3.5.5
   H2O, water + 2 Adenosine 5-triphosphate + Glutamine + Bicarbonate → 2 Adenosine 5-diphosphate + Orthophosphate + Glutamate + 2 H+, proton + Carbamoyl phosphate  (chloroplast)
   Genes: (lcl_NC_052233.1_prot_XP_038723528.1_945 or lcl_NC_052233.1_prot_XP_038723533.1_946 or lcl_NC_052233.1_prot_XP_038723542.1_947) and At3g27740
   KEGG R00575

2. 2-(Nomega-L-arginino)succinate arginine-lyase (fumarate-forming), EC 4.3.2.1
   N-(L-Arginino)succinate ⇌ L-Arginine + 2 H+, proton + Fumarate  (chloroplast)
   Genes: LOC120011568

3. Carbamoyl-phosphate:L-ornithine carbamoyltransferase, EC 2.1.3.3
   L-Ornithine + Carbamoyl phosphate ⇌ Orthophosphate + L-Citrulline  (chloroplast)
   Genes: LOC120008624

4. L-Citrulline:L-aspartate ligase (AMP-forming), EC 6.3.4.5
   Adenosine 5-triphosphate + Aspartate + L-Citrulline → Diphosphate, Pyrophosphate + Adenosine 5-monophosphate + N-(L-Arginino)succinate  (chloroplast)
   Genes: LOC119988906 or LOC120004805

Subsystem: MetaCyc:L-arginine biosynthesis I (via L-ornithine)